One subsystem of output_orthofinder_from_IAI1 (PaulineGHG/aucomana), a genome-scale metabolic model of an organism or community that the file does not name: 4 reactions and 3 genes.

1. cytidine/deoxycytidine deaminase
   H+ + 2'-deoxycytidine + H2O -> 2'-deoxyuridine + ammonium  (cytosol)
   Genes: EC042_2375

2. thymidine kinase/deoxyuridine kinase
   2'-deoxyuridine + ATP -> H+ + dUMP + ADP  (cytosol)
   Genes: EC042_1293

3. thymidylate synthetase
   a 5,10-methylenetetrahydrofolate + dUMP -> dTMP + a 7,8-dihydrofolate  (cytosol)
   Genes: EC042_3024

4. thymidine kinase/deoxyuridine kinase
   thymidine + ATP -> H+ + dTMP + ADP  (cytosol)
   Genes: EC042_1293

Subsystem: pyrimidine deoxyribonucleosides salvage